One subsystem of 59505.5 (emmamglass/ProbioticsAndWomensHealth), a genome-scale metabolic model of Actinotignum schaalii: 3 reactions and 2 genes.
The model file names no subsystems; reactions are grouped by the subsystem or pathway that their identifiers have in BiGG, VMH, KEGG or MetaCyc, so a group may be only a fragment of its pathway.
Gene identifiers with a prefix, such as actt:DDD63_04430, appear to be sequence matches in KEGG and can belong to other species.

1. Biotin:CoA ligase (AMP-forming), EC 6.2.1.11, 6.3.4.10, 6.3.4.11
   BIOT + ATP -> Biotinyl-5-AMP + PPi  (cytosol)
   Genes: actt:DDD63_04430

2. Biotinyl-5'-AMP:apo-[carboxylase] ligase (AMP-forming), EC 6.3.4.10, 6.3.4.11, 6.3.4.15
   Apo-[carboxylase] + Biotinyl-5-AMP <-> Holo-[carboxylase] + AMP + 2 H+  (cytosol)
   Genes: actt:DDD63_04430

3. 7,8-Diaminononanoate:carbon-dioxide cyclo-ligase, EC 6.3.3.3
   7-8-Diaminononanoate + ATP + CO2 -> Dethiobiotin + ADP + Phosphate + 3 H+  (cytosol)
   Genes: sgl:SG1466

Subsystem: Biotin metabolism